One subsystem of 382_genome (pavan-kumar-s/community_modelling), a genome-scale metabolic model of an organism or community that the file does not name: 3 reactions and 3 genes.

1. Chorismate hydroxymutase, EC 5.4.4.2
   Chorismate <=> Isochorismate  (cytosol)
   Genes: NODE_1_3883291_3884454
   KEGG R01717; MetaNetX MNXR100784

2. Isochorismate pyruvate-hydrolase, EC 3.3.2.1
   H2O + Isochorismate => Pyruvate + 2,3-Dihydroxy-2,3-dihydrobenzoate  (cytosol)
   Genes: NODE_1_3886094_3886948
   KEGG R03037; MetaNetX MNXR100785

3. 2,3-dihydro-2,3-dihydroxybenzoate:NAD+ oxidoreductase, EC 1.3.1.28, 1.1.1.109
   NAD + 2,3-Dihydroxy-2,3-dihydrobenzoate <=> H+ + NADH + 2,3-Dihydroxybenzoate  (cytosol)
   Genes: NODE_1_3886951_3887694
   KEGG R01505; MetaNetX MNXR97368

Genes: NODE_1_3886951_3887694, NODE_1_3883291_3884454, NODE_1_3886094_3886948

Subsystem: 2,3-dihydroxybenzoate biosynthesis